Reactions with no subsystem in Ligilactobacillus aviarius (part 1 of 2)
Subsystem of Lactobacillus aviarius strain UMNLAv5 (Tjmoutinho/Lactobacillus), a genome-scale metabolic model of Ligilactobacillus aviarius. It holds 284 reactions and 177 genes.

- CoA + Myristoyl-ACP ⇌ Myristoyl-CoA + ACP in the cytosol. [Acyl-carrier-protein] acetyltransferase, encoded by 1606__SBML_DOT2SBML_DOT__peg_._1517.
- CoA + H+ + Octodecanoyl-ACP ⇌ strcoa + ACP in the cytosol. stearyl-ACP:[acyl-carrier-protein] transferase (EC 2.3.1.3), encoded by 1606__SBML_DOT2SBML_DOT__peg_._1517.
- CoA + 2 H+ + 13-methyl-tetra-decanoyl-ACP ⇌ fa3coa + ACP in the cytosol. 13-methyl-tetra-decanoyl-ACP:[acyl-carrier-protein] transferase (EC 2.3.1.0), encoded by 1606__SBML_DOT2SBML_DOT__peg_._1517.
- 2-Methylbutyryl-CoA + ACP ⇌ CoA + H+ + 2-methylbutyryl-ACP in the cytosol. 2-methylbutanoyl-CoA:[acyl-carrier-protein] transferase (EC 2.3.1.0), encoded by 1606__SBML_DOT2SBML_DOT__peg_._1517.
- Malonyl-acyl-carrierprotein- + 2-methylbutyryl-ACP → CO2 + ACP + 4-methyl-3-oxo-hexanoyl-ACP in the cytosol. 4-methyl-3-oxo-hexanoyl-ACP:malonyl-[acyl-carrier-protein] C-acyltransferase (decarboxylating) (EC 2.3.1.0), encoded by (1606__SBML_DOT2SBML_DOT__peg_._1519 or 1606__SBML_DOT2SBML_DOT__peg_._975) and 1606__SBML_DOT2SBML_DOT__peg_._1515.
- Isobutyryl-CoA + ACP ⇌ CoA + H+ + isobutyryl-ACP in the cytosol. 2-methylpropionyl-CoA:[acyl-carrier-protein] transferase (EC 2.3.1.0), encoded by 1606__SBML_DOT2SBML_DOT__peg_._1517.
- Malonyl-acyl-carrierprotein- + isobutyryl-ACP → CO2 + ACP + 4-methyl-3-oxo-pentanoyl-ACP in the cytosol. 2-methylpropionyl-ACP:malonyl-[acyl-carrier-protein] C-acyltransferase (decarboxylating) (EC 2.3.1.0), encoded by (1606__SBML_DOT2SBML_DOT__peg_._1519 or 1606__SBML_DOT2SBML_DOT__peg_._975) and 1606__SBML_DOT2SBML_DOT__peg_._1515.
- CoA + 2 H+ + 14-methyl-hexa-decanoyl-ACP ⇌ fa12coa + ACP in the cytosol. 14-methyl-hexa-decanoyl-ACP:[acyl-carrier-protein] transferase (EC 2.3.1.0), encoded by 1606__SBML_DOT2SBML_DOT__peg_._1517.
- fa12coa + 1-anteisoheptadecanoyl-sn-glycerol 3-phosphate → CoA + H+ + 1,2-dianteisoheptadecanoyl-sn-glycerol 3-phosphate in the cytosol. anteisoheptadecanoyl-1-acylglycerol-3-phosphate O-acyltransferase (EC 2.3.1.51), no gene assigned.
- CTP + 1,2-dianteisoheptadecanoyl-sn-glycerol 3-phosphate ⇌ PPi + H+ + CDP-1,2-dianteisoheptadecanoylglycerol in the cytosol. anteisoheptadecanoyl-phosphatidate cytidylyltransferase (EC 2.7.7.41), encoded by 1606__SBML_DOT2SBML_DOT__peg_._618.
- Glycerol-3-phosphate + CDP-1,2-dianteisoheptadecanoylglycerol ⇌ CMP + Dianteisoheptadecanoylphosphatidylglycerophosphate in the cytosol. anteisoheptadecanoyl-CDPdiacylglycerol:sn-glycerol-3-phosphate 3-phosphatidyltransferase (EC 2.7.8.5), encoded by 1606__SBML_DOT2SBML_DOT__peg_._1533.
- H2O + Dianteisoheptadecanoylphosphatidylglycerophosphate → Phosphate + H+ + Dianteisoheptadecanoylphosphatidylglycerol in the cytosol. anteisoheptadecanoyl-Phosphatidylglycerophosphate phosphohydrolase (EC 3.1.3.27), no gene assigned.
- 2 Dianteisoheptadecanoylphosphatidylglycerol → Glycerol + Anteisoheptadecanoylcardiolipin (B. subtilis) in the cytosol. anteisoheptadecanoyl-cardiolipin synthase, no gene assigned.
- H2O + Glycerophosphoglycerol ⇌ H+ + Glycerol-3-phosphate + Glycerol in the cytosol. Glycerophosphodiester phosphodiesterase (Glycerophosphoglycerol) (EC 3.1.4.46), encoded by 1606__SBML_DOT2SBML_DOT__peg_._199.
- Glycerol-3-phosphate + CDP-1,2-diisopentadecanoylglycerol ⇌ CMP + Diisopentadecanoylphosphatidylglycerophosphate in the cytosol. isopentadecanoyl-CDPdiacylglycerol:sn-glycerol-3-phosphate 3-phosphatidyltransferase (EC 2.7.8.5), encoded by 1606__SBML_DOT2SBML_DOT__peg_._1533.
- H2O + 2-dodecanoyl-sn-glycerol 3-phosphate ⇌ 2 H+ + Glycerol-3-phosphate + ddca in the cytosol. Lysophospholipase L2 (2-acylglycerophosphotidate, n-C12:0) (EC 3.1.1.5), encoded by 1606__SBML_DOT2SBML_DOT__peg_._985.
- H2O + 1-dodecanoyl-sn-glycerol 3-phosphate ⇌ H+ + Glycerol-3-phosphate + ddca in the cytosol. Lysophospholipase L1 (2-acylglycerophosphotidate, n-C12:0) (periplasm) (EC 3.1.1.5), encoded by 1606__SBML_DOT2SBML_DOT__peg_._985.
- H2O + 2-octadec-11-enoyl-sn-glycerol 3-phosphate ⇌ 2 H+ + Glycerol-3-phosphate + octadecenoate in the cytosol. Lysophospholipase L2 (2-acylglycerophosphotidate, n-C18:1) (EC 3.1.1.5), encoded by 1606__SBML_DOT2SBML_DOT__peg_._985.
- H2O + 1-octadec-11-enoyl-sn-glycerol 3-phosphate ⇌ 2 H+ + Glycerol-3-phosphate + octadecenoate in the cytosol. Lysophospholipase L1 (2-acylglycerophosphotidate, n-C18:1) (periplasm) (EC 3.1.1.5), encoded by 1606__SBML_DOT2SBML_DOT__peg_._985.
- Glycerol-3-phosphate + CDP-1,2-dianteisopentadecanoylglycerol ⇌ CMP + Dianteisopentadecanoylphosphatidylglycerophosphate in the cytosol. anteisopentadecanoyl-CDPdiacylglycerol:sn-glycerol-3-phosphate 3-phosphatidyltransferase (EC 2.7.8.5), encoded by 1606__SBML_DOT2SBML_DOT__peg_._1533.
- H2O + 1-hexadecanoyl-sn-glycerol 3-phosphate ⇌ 2 H+ + Glycerol-3-phosphate + Palmitate in the cytosol. Lysophospholipase L1 (2-acylglycerophosphotidate, n-C16:0) (periplasm) (EC 3.1.1.5), encoded by 1606__SBML_DOT2SBML_DOT__peg_._985.
- Glycerol-3-phosphate + CDP-1,2-dihexadecanoylglycerol ⇌ CMP + Phosphatidylglycerophosphate dihexadecanoyl in the cytosol. Phosphatidylglycerol synthase (n-C16:0) (EC 2.7.8.5), encoded by 1606__SBML_DOT2SBML_DOT__peg_._1533.
- Glycerol-3-phosphate + CDP-1,2-dioctadec-11-enoylglycerol ⇌ CMP + Phosphatidylglycerophosphate dioctadec-11-enoyl in the cytosol. Phosphatidylglycerol synthase (n-C18:1) (EC 2.7.8.5), encoded by 1606__SBML_DOT2SBML_DOT__peg_._1533.
- H2O + 2-octadecanoyl-sn-glycerol 3-phosphate ⇌ 2 H+ + Glycerol-3-phosphate + ocdca in the cytosol. Lysophospholipase L2 (2-acylglycerophosphotidate, n-C18:0) (EC 3.1.1.5), encoded by 1606__SBML_DOT2SBML_DOT__peg_._985.
- H2O + 1-octadecanoyl-sn-glycerol 3-phosphate ⇌ H+ + Glycerol-3-phosphate + ocdca in the cytosol. Lysophospholipase L1 (2-acylglycerophosphotidate, n-C18:0) (periplasm) (EC 3.1.1.5), encoded by 1606__SBML_DOT2SBML_DOT__peg_._985.
- Glycerol-3-phosphate + CDP-1,2-diisohexadecanoylglycerol ⇌ CMP + Diisohexadecanoylphosphatidylglycerophosphate in the cytosol. isohexadecanoyl-CDPdiacylglycerol:sn-glycerol-3-phosphate 3-phosphatidyltransferase (EC 2.7.8.5), encoded by 1606__SBML_DOT2SBML_DOT__peg_._1533.
- H2O + 2-hexadec-9-enoyl-sn-glycerol 3-phosphate ⇌ 2 H+ + Glycerol-3-phosphate + hexadecenoate in the cytosol. Lysophospholipase L2 (2-acylglycerophosphotidate, n-C16:1) (EC 3.1.1.5), encoded by 1606__SBML_DOT2SBML_DOT__peg_._985.
- Glycerol-3-phosphate + CDP-1,2-dioctadecanoylglycerol ⇌ CMP + Phosphatidylglycerophosphate dioctadecanoyl in the cytosol. Phosphatidylglycerol synthase (n-C18:0) (EC 2.7.8.5), encoded by 1606__SBML_DOT2SBML_DOT__peg_._1533.
- H2O + 2-hexadecanoyl-sn-glycerol 3-phosphate ⇌ 2 H+ + Glycerol-3-phosphate + Palmitate in the cytosol. Lysophospholipase L2 (2-acylglycerophosphotidate, n-C16:0) (EC 3.1.1.5), encoded by 1606__SBML_DOT2SBML_DOT__peg_._985.
- Glycerol-3-phosphate + CDP-1,2-ditetradec-7-enoylglycerol ⇌ CMP + Phosphatidylglycerophosphate ditetradec-7-enoyl in the cytosol. Phosphatidylglycerol synthase (n-C14:1) (EC 2.7.8.5), encoded by 1606__SBML_DOT2SBML_DOT__peg_._1533.
- H2O + 2-tetradecanoyl-sn-glycerol 3-phosphate ⇌ 2 H+ + Glycerol-3-phosphate + Myristic acid in the cytosol. Lysophospholipase L2 (2-acylglycerophosphotidate, n-C14:0) (EC 3.1.1.5), encoded by 1606__SBML_DOT2SBML_DOT__peg_._985.
- Glycerol-3-phosphate + CDP-1,2-ditetradecanoylglycerol ⇌ CMP + Phosphatidylglycerophosphate ditetradecanoyl in the cytosol. Phosphatidylglycerol synthase (n-C14:0) (EC 2.7.8.5), encoded by 1606__SBML_DOT2SBML_DOT__peg_._1533.
- Glycerol-3-phosphate + CDP-1,2-diisoheptadecanoylglycerol ⇌ CMP + Diisoheptadecanoylphosphatidylglycerophosphate in the cytosol. isoheptadecanoyl-CDPdiacylglycerol:sn-glycerol-3-phosphate 3-phosphatidyltransferase (EC 2.7.8.5), encoded by 1606__SBML_DOT2SBML_DOT__peg_._1533.
- H2O + Diisoheptadecanoylphosphatidylglycerophosphate → Phosphate + H+ + Diisoheptadecanoylphosphatidylglycerol in the cytosol. isoheptadecanoyl-Phosphatidylglycerophosphate phosphohydrolase (EC 3.1.3.27), no gene assigned.
- 2 Diisoheptadecanoylphosphatidylglycerol → Glycerol + Isoheptadecanoylcardiolipin (B. subtilis) in the cytosol. isoheptadecanoyl-cardiolipin synthase, no gene assigned.
- 41.2914 ATP + 0.00793966 NAD + 0.00793966 NADP + 0.00793966 CoA + 0.00793966 FAD + 0.00793966 Pyridoxal phosphate + 0.00793966 S-Adenosyl-L-methionine + 0.261005 L-Glutamate + 0.00793966 Heme + 0.00793966 Mn2+ + 0.409331 Glycine + 0.00793966 Zn2+ + 0.267561 L-Alanine + 0.0424026 GTP + 0.323695 L-Lysine + 0.148326 L-Aspartate + 0.00793966 GSH + 0.00793966 Sulfate + 0.193398 L-Arginine + 0.0261242 CTP + 0.261005 L-Glutamine + 0.216753 L-Serine + 0.00793966 TPP + 0.00793966 Cu2+ + 0.113498 L-Methionine + 0.0282247 UTP + 0.00793966 Ca2+ + 0.0544956 L-Tryptophan + 0.176189 L-Phenylalanine + 41.257 H+ + 0.11104 L-Tyrosine + 0.056954 L-Cysteine + 0.00793966 Tetrahydrofolate + 0.00793966 Cl- + 0.34746 L-Leucine + 0.016088 dATP + 0.00793966 Putrescine + 0.0819482 L-Histidine + 0.161028 L-Proline + 0.148326 L-Asparagine + 0.00793966 Co2+ + 0.307716 L-Valine + 0.186842 L-Threonine + 0.00793966 Calomide + 0.00793966 10-Formyltetrahydrofolate + 0.00793966 K+ + 0.00793966 Riboflavin + 0.0107881 dGTP + 0.00793966 Mg + 0.00793966 Spermidine + 0.270429 L-Isoleucine + 0.00793966 5-Methyltetrahydrofolate + 0.0107881 dCTP + 0.016088 TTP + 0.00793966 Siroheme + 0.00180606 Bactoprenyl diphosphate + 0.00793966 Fe2+ + 0.00793966 fe3 + 0.00180606 tcam + 0.00793966 ACP + 0.00793966 2-Demethylmenaquinone 8 + 0.00793966 Menaquinone 8 + 0.00858713 phosphatidylethanolamine dioctadecanoyl + 0.00858713 Phosphatidylglycerol dioctadecanoyl + 0.00793966 Ubiquinone-8 + 0.00180606 Peptidoglycan polymer (n subunits) + 0.00180606 glycerol teichoic acid (n=45), linked, unsubstituted + 0.00180606 glycerol teichoic acid (n=45), linked, D-ala substituted + 0.00180606 glycerol teichoic acid (n=45), linked, glucose substituted + 0.00858713 Diisoheptadecanoylphosphatidylethanolamine + 0.00858713 Dianteisoheptadecanoylphosphatidylethanolamine + 0.00858713 Diisoheptadecanoylphosphatidylglycerol + 0.00858713 Dianteisoheptadecanoylphosphatidylglycerol + 0.00180606 Stearoyllipoteichoic acid (n=24), linked, unsubstituted + 0.00180606 Isoheptadecanoyllipoteichoic acid (n=24), linked, unsubstituted + 0.00180606 Anteisoheptadecanoyllipoteichoic acid (n=24), linked, unsubstituted + 0.00180606 Stearoyllipoteichoic acid (n=24), linked, glucose substituted + 0.00180606 Isoheptadecanoyllipoteichoic acid (n=24), linked, glucose substituted + 0.00180606 Anteisoheptadecanoyllipoteichoic acid (n=24), linked, glucose substituted + 0.00180606 Stearoyllipoteichoic acid (n=24), linked, N-acetyl-D-glucosamine + 0.00180606 Isoheptadecanoyllipoteichoic acid (n=24), linked, N-acetyl-D-glucosamine + 0.00180606 Anteisoheptadecanoyllipoteichoic acid (n=24), linked, N-acetyl-D-glucosamine + 0.00180606 Stearoyllipoteichoic acid (n=24), linked, D-alanine substituted + 0.00180606 Isoheptadecanoyllipoteichoic acid (n=24), linked, D-alanine substituted + 0.00180606 Anteisoheptadecanoyllipoteichoic acid (n=24), linked, D-alanine substituted + 0.00858713 Stearoylcardiolipin (B. subtilis) + 0.00858713 Isoheptadecanoylcardiolipin (B. subtilis) + 0.00858713 Anteisoheptadecanoylcardiolipin (B. subtilis) + Protein biosynthesis + DNA replication + RNA transcription → 45.354 H2O + 41.257 ADP + 41.2491 Phosphate + 0.184898 PPi + 0.00793966 Dimethylbenzimidazole + 0.00793966 Cobinamide + Biomass + 0.00793966 apo-ACP + 0.00722423 Peptidoglycan polymer (n-1 subunits) in the cytosol. GramPositiveBiomass auto biomass, no gene assigned.
- Undecaprenyl-diphospho-N-acetylmuramoyl--N-acetylglucosamine-L-ala-D-glu-meso-2-6-diaminopimeloyl-D-ala-D-ala + Peptidoglycan polymer (n-1 subunits) ⇌ Bactoprenyl diphosphate + Peptidoglycan polymer (n subunits) in the cytosol. Peptidoglycan subunit synthesis, encoded by 1606__SBML_DOT2SBML_DOT__peg_._1000 or 1606__SBML_DOT2SBML_DOT__peg_._1418.
- Prenol-45n teichoic acid + Peptidoglycan polymer (n-1 subunits) → H+ + Undecaprenylphosphate + glycerol teichoic acid (n=45), linked, unsubstituted in the cytosol. Teichoic acid (unsubstituted) export (EC 3.6.3.40), no gene assigned.
- Prenol-45n teichoic acid-alanine substituted + Peptidoglycan polymer (n-1 subunits) → H+ + Undecaprenylphosphate + glycerol teichoic acid (n=45), linked, D-ala substituted in the cytosol. Teichoic acid (D-alanine substituted) export (EC 3.6.3.40), no gene assigned.
- Prenol-45n teichoic acid-glucose substituted + Peptidoglycan polymer (n-1 subunits) → H+ + Undecaprenylphosphate + glycerol teichoic acid (n=45), linked, glucose substituted in the cytosol. Teichoic acid (glucose substituted) export (EC 3.6.3.40), no gene assigned.
- H2O + 1-hexadec-9-enoyl-sn-glycerol 3-phosphate ⇌ 2 H+ + Glycerol-3-phosphate + hexadecenoate in the cytosol. Lysophospholipase L1 (2-acylglycerophosphotidate, n-C16:1) (periplasm) (EC 3.1.1.5), encoded by 1606__SBML_DOT2SBML_DOT__peg_._985.
- Glycerol-3-phosphate + CDP-1,2-diisotetradecanoylglycerol ⇌ CMP + Diisotetradecanoylphosphatidylglycerophosphate in the cytosol. isotetradecanoyl-CDPdiacylglycerol:sn-glycerol-3-phosphate 3-phosphatidyltransferase (EC 2.7.8.5), encoded by 1606__SBML_DOT2SBML_DOT__peg_._1533.
- H2O + 1-tetradecanoyl-sn-glycerol 3-phosphate ⇌ H+ + Glycerol-3-phosphate + Myristic acid in the cytosol. Lysophospholipase L1 (2-acylglycerophosphotidate, n-C14:0) (periplasm) (EC 3.1.1.5), encoded by 1606__SBML_DOT2SBML_DOT__peg_._985.
- Glycerol-3-phosphate + CDP-1,2-didodecanoylglycerol ⇌ CMP + Phosphatidylglycerophosphate didodecanoyl in the cytosol. Phosphatidylglycerol synthase (n-C12:0) (EC 2.7.8.5), encoded by 1606__SBML_DOT2SBML_DOT__peg_._1533.
- Glycerol-3-phosphate + CDP-1,2-dihexadec-9-enoylglycerol ⇌ CMP + Phosphatidylglycerophosphate dihexadec-9-enoyl in the cytosol. Phosphatidylglycerol synthase (n-C16:1) (EC 2.7.8.5), encoded by 1606__SBML_DOT2SBML_DOT__peg_._1533.
- Glycerol-3-phosphate + fa11coa → CoA + 1-isoheptadecanoyl-sn-glycerol 3-phosphate in the cytosol. isoheptadecanoyl-glycerol-3-phosphate O-acyltransferase (EC 2.3.1.15), no gene assigned.
- fa11coa + 1-isoheptadecanoyl-sn-glycerol 3-phosphate → CoA + H+ + 1,2-diisoheptadecanoyl-sn-glycerol 3-phosphate in the cytosol. isoheptadecanoyl-1-acylglycerol-3-phosphate O-acyltransferase (EC 2.3.1.51), no gene assigned.
- CTP + 1,2-diisoheptadecanoyl-sn-glycerol 3-phosphate ⇌ PPi + H+ + CDP-1,2-diisoheptadecanoylglycerol in the cytosol. isoheptadecanoyl-phosphatidate cytidylyltransferase (EC 2.7.7.41), encoded by 1606__SBML_DOT2SBML_DOT__peg_._618.
- L-Serine + CDP-1,2-diisoheptadecanoylglycerol → CMP + 2 H+ + Diisoheptadecanoylphosphatidylserine in the cytosol. isoheptadecanoyl-CDPdiacylglycerol-serine O-phosphatidyltransferase (EC 2.7.8.8), no gene assigned.
- 2 H+ + Diisoheptadecanoylphosphatidylserine → CO2 + Diisoheptadecanoylphosphatidylethanolamine in the cytosol. isoheptadecanoyl-phosphatidylserine decarboxylase (EC 4.1.1.65), no gene assigned.
- H2O + 1,2-diisoheptadecanoyl-sn-glycerol 3-phosphate → Phosphate + H+ + 1,2-Diisoheptadecanoyl-sn-glycerol in the cytosol. isoheptadecanoyl-phosphatidic acid phosphatase (EC 3.1.3.4), no gene assigned.
- UDP-glucose + 1,2-Diisoheptadecanoyl-sn-glycerol → UDP + Monoglucosyl-1,2 diisoheptadecanoylglycerol in the cytosol. isoheptadecanoyl-UDP-glucosyltransferase (monoglucosyl), no gene assigned.
- UDP-glucose + Monoglucosyl-1,2 diisoheptadecanoylglycerol → UDP + Diglucosyl-1,2 diisoheptadecanoylglycerol in the cytosol. isoheptadecanoyl-UDP-glucosyltransferase (diglucosyl), no gene assigned.
- 24 CDPglycerol + Diglucosyl-1,2 diisoheptadecanoylglycerol → 24 CMP + 24 H+ + Isoheptadecanoyllipoteichoic acid (n=24), linked, unsubstituted in the cytosol. isoheptadecanoyl-lipoteichoic acid synthesis (n=24), linked, unsubstituted (EC 2.7.8.12), no gene assigned.
- 24 ATP + 24 D-Alanine + Isoheptadecanoyllipoteichoic acid (n=24), linked, unsubstituted → 24 PPi + 24 AMP + 48 H+ + Isoheptadecanoyllipoteichoic acid (n=24), linked, D-alanine substituted in the cytosol. isoheptadecanoyl-lipoteichoic acid synthesis (n=24), unlinked, D-alanine substituted, encoded by 1606__SBML_DOT2SBML_DOT__peg_._669.
- 24 UDP-N-acetylglucosamine + Isoheptadecanoyllipoteichoic acid (n=24), linked, unsubstituted → 24 UDP + Isoheptadecanoyllipoteichoic acid (n=24), linked, N-acetyl-D-glucosamine in the cytosol. isoheptadecanoyl-lipoteichoic acid synthesis (n=24), linked, N-acetylglucosamine substituted (EC 2.7.8.-), no gene assigned.
- 24 UDP-glucose + Isoheptadecanoyllipoteichoic acid (n=24), linked, unsubstituted → 24 UDP + Isoheptadecanoyllipoteichoic acid (n=24), linked, glucose substituted in the cytosol. isoheptadecanoyl-lipoteichoic acid synthesis (n=24), linked, glucose substituted (EC 2.4.1.52), no gene assigned.
- Glycerol-3-phosphate + fa12coa → CoA + 1-anteisoheptadecanoyl-sn-glycerol 3-phosphate in the cytosol. anteisoheptadecanoyl-glycerol-3-phosphate O-acyltransferase (EC 2.3.1.15), no gene assigned.
- H2O + 2-Acyl-sn-glycero-3-phosphoethanolamine tetradecanoyl ⇌ H+ + Glycerophosphoethanolamine + Myristic acid in the cytosol. Lysophospholipase L2 (2-acylglycerophosphoethanolamine, n-C14:0) (EC 3.1.1.5), encoded by 1606__SBML_DOT2SBML_DOT__peg_._985.
- H2O + 1-Acyl-sn-glycero-3-phosphoethanolamine hexadec-9-enoyl ⇌ H+ + Glycerophosphoethanolamine + hexadecenoate in the cytosol. Lysophospholipase L1 (2-acylglycerophosphoethanolamine, n-C16:1) (periplasm) (EC 3.1.1.5), encoded by 1606__SBML_DOT2SBML_DOT__peg_._985.
- H2O + 2-Acyl-sn-glycero-3-phosphoethanolamine dodecanoyl ⇌ H+ + Glycerophosphoethanolamine + ddca in the cytosol. Lysophospholipase L2 (2-acylglycerophosphoethanolamine, n-C12:0) (EC 3.1.1.5), encoded by 1606__SBML_DOT2SBML_DOT__peg_._985.
- H2O + L-2-Lysophosphatidylethanolamine ⇌ H+ + Glycerophosphoethanolamine + octadecenoate in the cytosol. Lysophospholipase L1 (2-acylglycerophosphoethanolamine, n-C18:1) (periplasm) (EC 3.1.1.5), encoded by 1606__SBML_DOT2SBML_DOT__peg_._985.
- H2O + 2-Acyl-sn-glycero-3-phosphoethanolamine (n-C16:0) ⇌ H+ + Palmitate + Glycerophosphoethanolamine in the cytosol. Lysophospholipase L2 (2-acylglycerophosphoethanolamine, n-C16:0) (EC 3.1.1.5), encoded by 1606__SBML_DOT2SBML_DOT__peg_._985.
- H2O + 1-Acyl-sn-glycero-3-phosphoglycerol hexadecanoyl ⇌ H+ + Palmitate + Glycerophosphoglycerol in the cytosol. Lysophospholipase L1 (2-acylglycerophosphoglycerol, n-C16:0) (periplasm) (EC 3.1.1.5), encoded by 1606__SBML_DOT2SBML_DOT__peg_._985.
- H2O + 2-Acyl-sn-glycero-3-phosphoglycerol hexadecanoyl ⇌ H+ + Palmitate + Glycerophosphoglycerol in the cytosol. Lysophospholipase L2 (2-acylglycerophosphoglycerol, n-C16:0) (EC 3.1.1.5), encoded by 1606__SBML_DOT2SBML_DOT__peg_._985.
- H2O + 1-Acyl-sn-glycero-3-phosphoethanolamine hexadecanoyl ⇌ H+ + Palmitate + Glycerophosphoethanolamine in the cytosol. Lysophospholipase L1 (2-acylglycerophosphoethanolamine, n-C16:0) (periplasm) (EC 3.1.1.5), encoded by 1606__SBML_DOT2SBML_DOT__peg_._985.
- H2O + 2-Acyl-sn-glycero-3-phosphoethanolamine octadec-11-enoyl ⇌ H+ + Glycerophosphoethanolamine + octadecenoate in the cytosol. Lysophospholipase L2 (2-acylglycerophosphoethanolamine, n-C18:1) (EC 3.1.1.5), encoded by 1606__SBML_DOT2SBML_DOT__peg_._985.
- H2O + 2-Acyl-sn-glycero-3-phosphoethanolamine (n-C18:0) ⇌ H+ + Glycerophosphoethanolamine + ocdca in the cytosol. Lysophospholipase L2 (2-acylglycerophosphoethanolamine, n-C18:0) (EC 3.1.1.5), encoded by 1606__SBML_DOT2SBML_DOT__peg_._985.
- H2O + 1-Acyl-sn-glycero-3-phosphoethanolamine tetradecanoyl ⇌ H+ + Glycerophosphoethanolamine + Myristic acid in the cytosol. Lysophospholipase L1 (2-acylglycerophosphoethanolamine, n-C14:0) (periplasm) (EC 3.1.1.5), encoded by 1606__SBML_DOT2SBML_DOT__peg_._985.
- H2O + 1-Acyl-sn-glycero-3-phosphoethanolamine dodecanoyl ⇌ H+ + Glycerophosphoethanolamine + ddca in the cytosol. Lysophospholipase L1 (2-acylglycerophosphoethanolamine, n-C12:0) (periplasm) (EC 3.1.1.5), encoded by 1606__SBML_DOT2SBML_DOT__peg_._985.
- H2O + 1-Acyl-sn-glycero-3-phosphoethanolamine tetradec-7-enoyl ⇌ H+ + Glycerophosphoethanolamine + tetradecenoate in the cytosol. Lysophospholipase L1 (2-acylglycerophosphoethanolamine, n-C14:1) (periplasm) (EC 3.1.1.5), encoded by 1606__SBML_DOT2SBML_DOT__peg_._985.
- H2O + 2-Acyl-sn-glycero-3-phosphoethanolamine hexadec-9-enoyl ⇌ H+ + Glycerophosphoethanolamine + hexadecenoate in the cytosol. Lysophospholipase L2 (2-acylglycerophosphoethanolamine, n-C16:1) (EC 3.1.1.5), encoded by 1606__SBML_DOT2SBML_DOT__peg_._985.
- H2O + 1-Acyl-sn-glycero-3-phosphoglycerol hexadec-9-enoyl ⇌ H+ + Glycerophosphoglycerol + hexadecenoate in the cytosol. Lysophospholipase L1 (2-acylglycerophosphoglycerol, n-C16:1) (periplasm) (EC 3.1.1.5), encoded by 1606__SBML_DOT2SBML_DOT__peg_._985.
- H2O + 2-Acyl-sn-glycero-3-phosphoglycerol dodecanoyl ⇌ H+ + ddca + Glycerophosphoglycerol in the cytosol. Lysophospholipase L2 (2-acylglycerophosphoglycerol, n-C12:0) (EC 3.1.1.5), encoded by 1606__SBML_DOT2SBML_DOT__peg_._985.
- H2O + 1-Acyl-sn-glycero-3-phosphoglycerol dodecanoyl ⇌ H+ + ddca + Glycerophosphoglycerol in the cytosol. Lysophospholipase L1 (2-acylglycerophosphoglycerol, n-C12:0) (periplasm) (EC 3.1.1.5), encoded by 1606__SBML_DOT2SBML_DOT__peg_._985.
- H2O + 1-Acyl-sn-glycero-3-phosphoglycerol octadecanoyl ⇌ H+ + ocdca + Glycerophosphoglycerol in the cytosol. Lysophospholipase L1 (2-acylglycerophosphoglycerol, n-C18:0) (periplasm) (EC 3.1.1.5), encoded by 1606__SBML_DOT2SBML_DOT__peg_._985.
- H2O + 2-Acyl-sn-glycero-3-phosphoglycerol octadecanoyl ⇌ H+ + ocdca + Glycerophosphoglycerol in the cytosol. Lysophospholipase L2 (2-acylglycerophosphoglycerol, n-C18:0) (EC 3.1.1.5), encoded by 1606__SBML_DOT2SBML_DOT__peg_._985.
- H+ + ocdca + 2-Acyl-sn-glycero-3-phosphoethanolamine (n-C18:0) → H2O + phosphatidylethanolamine dioctadecanoyl in the cytosol. Phospholipase A1 (phosphatidylethanolamine, n-C18:0) (periplasm) (EC 3.1.1.32), no gene assigned.
- H+ + ocdca + 1-Acyl-sn-glycero-3-phosphoglycerol octadecanoyl → H2O + Phosphatidylglycerol dioctadecanoyl in the cytosol. Phospholipase A2 (phosphatidylglycerol, n-C18:0) (periplasm) (EC 3.1.1.4), no gene assigned.
- 2 Phosphatidylglycerol dioctadecanoyl → Glycerol + Stearoylcardiolipin (B. subtilis) in the cytosol. stearoyl-cardiolipin synthase, no gene assigned.
- H+ + ocdca + 2-octadecanoyl-sn-glycerol 3-phosphate → H2O + 1,2-dioctadecanoyl-sn-glycerol 3-phosphate in the cytosol. Phospholipase A1 (phosphatidate, n-C18:0) (periplasm) (EC 3.1.1.32), no gene assigned.
- CTP + 1,2-dioctadecanoyl-sn-glycerol 3-phosphate ⇌ PPi + H+ + CDP-1,2-dioctadecanoylglycerol in the cytosol. CDP-diacylglycerol synthetase (n-C18:0) (EC 2.7.7.41), encoded by 1606__SBML_DOT2SBML_DOT__peg_._618.
- H2O + 1,2-dioctadecanoyl-sn-glycerol 3-phosphate → Phosphate + H+ + 1,2-Diacyl-sn-glycerol dioctadecanoyl in the cytosol. Phosphatidate phosphatase (n-C18:0) (EC 3.1.3.4), no gene assigned.
- UDP-glucose + 1,2-Diacyl-sn-glycerol dioctadecanoyl → UDP + Monoglucosyl-1,2 distearoylglycerol in the cytosol. stearoyl-UDP-glucosyltransferase (monoglucosyl), no gene assigned.
- UDP-glucose + Monoglucosyl-1,2 distearoylglycerol → UDP + Diglucosyl-1,2 distearoylglycerol in the cytosol. stearoyl-UDP-glucosyltransferase (diglucosyl), no gene assigned.
- 24 CDPglycerol + Diglucosyl-1,2 distearoylglycerol → 24 CMP + 24 H+ + Stearoyllipoteichoic acid (n=24), linked, unsubstituted in the cytosol. stearoyl-lipoteichoic acid synthesis (n=24), linked, unsubstituted (EC 2.7.8.12), no gene assigned.
- 24 ATP + 24 D-Alanine + Stearoyllipoteichoic acid (n=24), linked, unsubstituted → 24 PPi + 24 AMP + 48 H+ + Stearoyllipoteichoic acid (n=24), linked, D-alanine substituted in the cytosol. stearoyl-lipoteichoic acid synthesis (n=24), unlinked, D-alanine substituted, encoded by 1606__SBML_DOT2SBML_DOT__peg_._669.
- 24 UDP-glucose + Stearoyllipoteichoic acid (n=24), linked, unsubstituted → 24 UDP + Stearoyllipoteichoic acid (n=24), linked, glucose substituted in the cytosol. stearoyl-lipoteichoic acid synthesis (n=24), linked, glucose substituted (EC 2.4.1.52), no gene assigned.
- 24 UDP-N-acetylglucosamine + Stearoyllipoteichoic acid (n=24), linked, unsubstituted → 24 UDP + Stearoyllipoteichoic acid (n=24), linked, N-acetyl-D-glucosamine in the cytosol. stearoyl-lipoteichoic acid synthesis (n=24), linked, N-acetylglucosamine substituted (EC 2.7.8.-), no gene assigned.
- H2O + 1-Acyl-sn-glycero-3-phosphoglycerol tetradec-7-enoyl ⇌ H+ + Glycerophosphoglycerol + tetradecenoate in the cytosol. Lysophospholipase L1 (2-acylglycerophosphoglycerol, n-C14:1) (periplasm) (EC 3.1.1.5), encoded by 1606__SBML_DOT2SBML_DOT__peg_._985.
- H2O + 2-Acyl-sn-glycero-3-phosphoglycerol tetradecanoyl ⇌ H+ + Glycerophosphoglycerol + Myristic acid in the cytosol. Lysophospholipase L2 (2-acylglycerophosphoglycerol, n-C14:0) (EC 3.1.1.5), encoded by 1606__SBML_DOT2SBML_DOT__peg_._985.
- H2O + 2-Acyl-sn-glycero-3-phosphoglycerol octadec-11-enoyl ⇌ H+ + Glycerophosphoglycerol + octadecenoate in the cytosol. Lysophospholipase L2 (2-acylglycerophosphoglycerol, n-C18:1) (EC 3.1.1.5), encoded by 1606__SBML_DOT2SBML_DOT__peg_._985.
- H2O + 1-Acyl-sn-glycero-3-phosphoglycerol tetradecanoyl ⇌ H+ + Glycerophosphoglycerol + Myristic acid in the cytosol. Lysophospholipase L1 (2-acylglycerophosphoglycerol, n-C14:0) (periplasm) (EC 3.1.1.5), encoded by 1606__SBML_DOT2SBML_DOT__peg_._985.
- H2O + 1-Acyl-sn-glycero-3-phosphoglycerol octadec-11-enoyl ⇌ H+ + Glycerophosphoglycerol + octadecenoate in the cytosol. Lysophospholipase L1 (2-acylglycerophosphoglycerol, n-C18:1) (periplasm) (EC 3.1.1.5), encoded by 1606__SBML_DOT2SBML_DOT__peg_._985.
- H2O + 2-Acyl-sn-glycero-3-phosphoglycerol hexadec-9-enoyl ⇌ H+ + Glycerophosphoglycerol + hexadecenoate in the cytosol. Lysophospholipase L2 (2-acylglycerophosphoglycerol, n-C16:1) (EC 3.1.1.5), encoded by 1606__SBML_DOT2SBML_DOT__peg_._985.
- L-Serine + CDP-1,2-dianteisoheptadecanoylglycerol → CMP + 2 H+ + Dianteisoheptadecanoylphosphatidylserine in the cytosol. anteisoheptadecanoyl-CDPdiacylglycerol-serine O-phosphatidyltransferase (EC 2.7.8.8), no gene assigned.
- 2 H+ + Dianteisoheptadecanoylphosphatidylserine → CO2 + Dianteisoheptadecanoylphosphatidylethanolamine in the cytosol. anteisoheptadecanoyl-phosphatidylserine decarboxylase (EC 4.1.1.65), no gene assigned.
- H2O + 1,2-dianteisoheptadecanoyl-sn-glycerol 3-phosphate → Phosphate + H+ + 1,2-Dianteisoheptadecanoyl-sn-glycerol in the cytosol. anteisoheptadecanoyl-phosphatidic acid phosphatase (EC 3.1.3.4), no gene assigned.
- UDP-glucose + 1,2-Dianteisoheptadecanoyl-sn-glycerol → UDP + Monoglucosyl-1,2 dianteisoheptadecanoylglycerol in the cytosol. anteisoheptadecanoyl-UDP-glucosyltransferase (monoglucosyl), no gene assigned.
- UDP-glucose + Monoglucosyl-1,2 dianteisoheptadecanoylglycerol → UDP + Diglucosyl-1,2 dianteisoheptadecanoylglycerol in the cytosol. anteisoheptadecanoyl-UDP-glucosyltransferase (diglucosyl), no gene assigned.
- 24 CDPglycerol + Diglucosyl-1,2 dianteisoheptadecanoylglycerol → 24 CMP + 24 H+ + Anteisoheptadecanoyllipoteichoic acid (n=24), linked, unsubstituted in the cytosol. anteisoheptadecanoyl-lipoteichoic acid synthesis (n=24), linked, unsubstituted (EC 2.7.8.12), no gene assigned.
- 24 ATP + 24 D-Alanine + Anteisoheptadecanoyllipoteichoic acid (n=24), linked, unsubstituted → 24 PPi + 24 AMP + 48 H+ + Anteisoheptadecanoyllipoteichoic acid (n=24), linked, D-alanine substituted in the cytosol. anteisoheptadecanoyl-lipoteichoic acid synthesis (n=24), unlinked, D-alanine substituted, encoded by 1606__SBML_DOT2SBML_DOT__peg_._669.
- 24 UDP-glucose + Anteisoheptadecanoyllipoteichoic acid (n=24), linked, unsubstituted → 24 UDP + Anteisoheptadecanoyllipoteichoic acid (n=24), linked, glucose substituted in the cytosol. anteisoheptadecanoyl-lipoteichoic acid synthesis (n=24), linked, glucose substituted (EC 2.4.1.52), no gene assigned.
- 24 UDP-N-acetylglucosamine + Anteisoheptadecanoyllipoteichoic acid (n=24), linked, unsubstituted → 24 UDP + Anteisoheptadecanoyllipoteichoic acid (n=24), linked, N-acetyl-D-glucosamine in the cytosol. anteisoheptadecanoyl-lipoteichoic acid synthesis (n=24), linked, N-acetylglucosamine substituted (EC 2.7.8.-), no gene assigned.
- CoA + 2 H+ + 12-methyl-tetra-decanoyl-ACP ⇌ fa4coa + ACP in the cytosol. 12-methyl-tetra-decanoyl-ACP:[acyl-carrier-protein] transferase (EC 2.3.1.0), encoded by 1606__SBML_DOT2SBML_DOT__peg_._1517.
- CoA + 2 H+ + 12-methyl-tridecanoyl-ACP ⇌ fa1coa + ACP in the cytosol. 12-methyl-tridecanoyl-ACP:[acyl-carrier-protein] transferase (EC 2.3.1.0), encoded by 1606__SBML_DOT2SBML_DOT__peg_._1517.
- CoA + 2 H+ + 15-methyl-hexa-decanoyl-ACP ⇌ fa11coa + ACP in the cytosol. 15-methyl-hexa-decanoyl-ACP:[acyl-carrier-protein] transferase (EC 2.3.1.0), encoded by 1606__SBML_DOT2SBML_DOT__peg_._1517.
- CoA + 2 H+ + 14-methyl-pentadecanoyl-ACP ⇌ fa6coa + ACP in the cytosol. 14-methyl-pentadecanoyl-ACP:[acyl-carrier-protein] transferase (EC 2.3.1.0), encoded by 1606__SBML_DOT2SBML_DOT__peg_._1517.
- Isovaleryl-CoA + ACP ⇌ CoA + H+ + isovaleryl-ACP in the cytosol. 3-methylbutanoyl-CoA:[acyl-carrier-protein] transferase (EC 2.3.1.0), encoded by 1606__SBML_DOT2SBML_DOT__peg_._1517.
- Malonyl-acyl-carrierprotein- + isovaleryl-ACP → CO2 + ACP + 5-methyl-3-oxo-hexanoyl-ACP in the cytosol. 3-methylbutanoyl-ACP:malonyl-[acyl-carrier-protein] C-acyltransferase (decarboxylating) (EC 2.3.1.0), encoded by (1606__SBML_DOT2SBML_DOT__peg_._1519 or 1606__SBML_DOT2SBML_DOT__peg_._975) and 1606__SBML_DOT2SBML_DOT__peg_._1515.
- NADPH + H+ + 5-methyl-3-oxo-hexanoyl-ACP → NADP + 5-methyl-3-hydroxy-hexanoyl-ACP in the cytosol. 5-methyl-3-oxo-hexanoyl-ACP:NADP+ oxidoreductase (EC 1.1.1.0), no gene assigned.
- 5-methyl-3-hydroxy-hexanoyl-ACP → H2O + 5-methyl-trans-hex-2-enoyl-ACP in the cytosol. 5-methyl-3-hydroxy-hexanoyl-ACP hydro-lyase (EC 4.2.1.0), no gene assigned.
- NADH + H+ + 5-methyl-trans-hex-2-enoyl-ACP → NAD + 5-methyl-hexanoyl-ACP in the cytosol. 5-methyl-trans-hex-2-enoyl-ACP:NAD+ oxidoreductase (A-specific) (EC 1.3.1.0), encoded by 1606__SBML_DOT2SBML_DOT__peg_._1509.
- Malonyl-acyl-carrierprotein- + 5-methyl-hexanoyl-ACP → CO2 + ACP + 7-methyl-3-oxo-octanoyl-ACP in the cytosol. 5-methyl-hexanoyl-ACP:malonyl-[acyl-carrier-protein] C-acyltransferase (decarboxylating) (EC 2.3.1.0), encoded by (1606__SBML_DOT2SBML_DOT__peg_._1519 or 1606__SBML_DOT2SBML_DOT__peg_._975) and 1606__SBML_DOT2SBML_DOT__peg_._1515.
- NADPH + H+ + 7-methyl-3-oxo-octanoyl-ACP → NADP + 7-methyl-3-hydroxy-octanoyl-ACP in the cytosol. 7-methyl-3-oxo-octanoyl-ACP:NADP+ oxidoreductase (EC 1.1.1.0), no gene assigned.
- 7-methyl-3-hydroxy-octanoyl-ACP → H2O + 7-methyl-trans-oct-2-enoyl-ACP in the cytosol. 7-methyl-3-hydroxy-octanoyl-ACP hydro-lyase (EC 4.2.1.0), no gene assigned.
- NADH + H+ + 7-methyl-trans-oct-2-enoyl-ACP → NAD + 7-methyl-octanoyl-ACP in the cytosol. 7-methyl-trans-oct-2-enoyl-ACP:NAD+ oxidoreductase (A-specific) (EC 1.3.1.0), encoded by 1606__SBML_DOT2SBML_DOT__peg_._1509.
- Malonyl-acyl-carrierprotein- + 7-methyl-octanoyl-ACP → CO2 + ACP + 9-methyl-3-oxo-decanoyl-ACP in the cytosol. 7-methyl-octanoyl-ACP:malonyl-[acyl-carrier-protein] C-acyltransferase (decarboxylating) (EC 2.3.1.0), encoded by (1606__SBML_DOT2SBML_DOT__peg_._1519 or 1606__SBML_DOT2SBML_DOT__peg_._975) and 1606__SBML_DOT2SBML_DOT__peg_._1515.
- NADPH + H+ + 9-methyl-3-oxo-decanoyl-ACP → NADP + 9-methyl-3-hydroxy-decanoyl-ACP in the cytosol. 9-methyl-3-oxo-decanoyl-ACP:NADP+ oxidoreductase (EC 1.1.1.0), no gene assigned.
- 9-methyl-3-hydroxy-decanoyl-ACP → H2O + 9-methyl-trans-dec-2-enoyl-ACP in the cytosol. 9-methyl-3-hydroxy-decanoyl-ACP hydro-lyase (EC 4.2.1.0), no gene assigned.
- NADH + H+ + 9-methyl-trans-dec-2-enoyl-ACP → NAD + 9-methyl-decanoyl-ACP in the cytosol. 9-methyl-trans-dec-2-enoyl-ACP:NAD+ oxidoreductase (A-specific) (EC 1.3.1.0), encoded by 1606__SBML_DOT2SBML_DOT__peg_._1509.
- Malonyl-acyl-carrierprotein- + 9-methyl-decanoyl-ACP → CO2 + ACP + 11-methyl-3-oxo-dodecanoyl-ACP in the cytosol. 9-methyl-decanoyl-ACP:malonyl-[acyl-carrier-protein] C-acyltransferase (decarboxylating) (EC 2.3.1.0), encoded by (1606__SBML_DOT2SBML_DOT__peg_._1519 or 1606__SBML_DOT2SBML_DOT__peg_._975) and 1606__SBML_DOT2SBML_DOT__peg_._1515.
- NADPH + H+ + 11-methyl-3-oxo-dodecanoyl-ACP → NADP + 11-methyl-3-hydroxy-dodecanoyl-ACP in the cytosol. 11-methyl-3-oxo-dodecanoyl-ACP:NADP+ oxidoreductase (EC 1.1.1.0), no gene assigned.
- 11-methyl-3-hydroxy-dodecanoyl-ACP → H2O + 11-methyl-trans-dodec-2-enoyl-ACP in the cytosol. 11-methyl-3-hydroxy-dodecanoyl-ACP hydro-lyase (EC 4.2.1.0), no gene assigned.
- NADH + H+ + 11-methyl-trans-dodec-2-enoyl-ACP → NAD + 11-methyl-dodecanoyl-ACP in the cytosol. 11-methyl-trans-dodec-2-enoyl-ACP:NAD+ oxidoreductase (A-specific) (EC 1.3.1.0), encoded by 1606__SBML_DOT2SBML_DOT__peg_._1509.
- Malonyl-acyl-carrierprotein- + 11-methyl-dodecanoyl-ACP → CO2 + ACP + 13-methyl-3-oxo-tetra-decanoyl-ACP in the cytosol. 11-methyl-dodecanoyl-ACP:malonyl-[acyl-carrier-protein] C-acyltransferase (decarboxylating) (EC 2.3.1.0), encoded by (1606__SBML_DOT2SBML_DOT__peg_._1519 or 1606__SBML_DOT2SBML_DOT__peg_._975) and 1606__SBML_DOT2SBML_DOT__peg_._1515.
- NADPH + H+ + 13-methyl-3-oxo-tetra-decanoyl-ACP → NADP + 13-methyl-3-hydroxy-tetra-decanoyl-ACP in the cytosol. 13-methyl-3-oxo-tetra-decanoyl-ACP:NADP+ oxidoreductase (EC 1.1.1.0), no gene assigned.
- 13-methyl-3-hydroxy-tetra-decanoyl-ACP → H2O + 13-methyl-trans-tetra-dec-2-enoyl-ACP in the cytosol. 13-methyl-3-hydroxy-tetra-decanoyl-ACP hydro-lyase (EC 4.2.1.0), no gene assigned.
- NADH + H+ + 13-methyl-trans-tetra-dec-2-enoyl-ACP → NAD + 13-methyl-tetra-decanoyl-ACP in the cytosol. 13-methyl-trans-tetra-dec-2-enoyl-ACP:NAD+ oxidoreductase (A-specific) (EC 1.3.1.0), encoded by 1606__SBML_DOT2SBML_DOT__peg_._1509.
- Malonyl-acyl-carrierprotein- + 13-methyl-tetra-decanoyl-ACP → CO2 + ACP + 15-methyl-3-oxo-hexa-decanoyl-ACP in the cytosol. 13-methyl-tetra-decanoyl-ACP:malonyl-[acyl-carrier-protein] C-acyltransferase (decarboxylating) (EC 2.3.1.0), encoded by (1606__SBML_DOT2SBML_DOT__peg_._1519 or 1606__SBML_DOT2SBML_DOT__peg_._975) and 1606__SBML_DOT2SBML_DOT__peg_._1515.
- NADPH + H+ + 15-methyl-3-oxo-hexa-decanoyl-ACP → NADP + 15-methyl-3-hydroxy-hexa-decanoyl-ACP in the cytosol. 15-methyl-3-oxo-hexa-decanoyl-ACP:NADP+ oxidoreductase (EC 1.1.1.0), no gene assigned.
- 15-methyl-3-hydroxy-hexa-decanoyl-ACP → H2O + 15-methyl-trans-hexa-dec-2-enoyl-ACP in the cytosol. 15-methyl-3-hydroxy-hexa-decanoyl-ACP hydro-lyase (EC 4.2.1.0), no gene assigned.
- NADH + H+ + 15-methyl-trans-hexa-dec-2-enoyl-ACP → NAD + 15-methyl-hexa-decanoyl-ACP in the cytosol. 15-methyl-trans-hexa-dec-2-enoyl-ACP:NAD+ oxidoreductase (A-specific) (EC 1.3.1.0), encoded by 1606__SBML_DOT2SBML_DOT__peg_._1509.
- NADPH + H+ + 4-methyl-3-oxo-hexanoyl-ACP → NADP + 4-methyl-3-hydroxy-hexanoyl-ACP in the cytosol. 4-methyl-3-oxo-hexanoyl-ACP:NADP+ oxidoreductase (EC 1.1.1.0), no gene assigned.
- 4-methyl-3-hydroxy-hexanoyl-ACP → H2O + 4-methyl-trans-hex-2-enoyl-ACP in the cytosol. 4-methyl-3-hydroxy-hexanoyl-ACP hydro-lyase (EC 4.2.1.0), no gene assigned.
- NADH + H+ + 4-methyl-trans-hex-2-enoyl-ACP → NAD + 4-methyl-hexanoyl-ACP in the cytosol. 4-methyl-trans-hex-2-enoyl-ACP:NAD+ oxidoreductase (A-specific) (EC 1.3.1.0), encoded by 1606__SBML_DOT2SBML_DOT__peg_._1509.